One subsystem of KBase model GCF_000953735.1, a genome-scale metabolic model of Moritella viscosa: 10 reactions.
The model file names no subsystems; reactions are grouped by the subsystem or pathway that their identifiers have in BiGG, VMH, KEGG or MetaCyc, so a group may be only a fragment of its pathway.

1. LPS heptose kinase I (LPS core synthesis)
   ATP + heptosyl-heptosyl-kdo2-lipidA => ADP + 4 H+ + phospho-heptosyl-heptosyl-kdo2-lipidA  (cytosol)

2. heptosyltransferase III (LPS core synthesis)
   ADP-L-glycero-D-manno-heptose + phospho-heptosyl-heptosyl-kdo2-lipidA => ADP + heptosyl-phospho-heptosyl-heptosyl-kdo2-lipidA  (cytosol)

3. LPS heptose kinase II (LPS core synthesis)
   ATP + heptosyl-phospho-heptosyl-heptosyl-kdo2-lipidA => ADP + H+ + phospho-heptosyl-phospho-heptosyl-heptosyl-kdo2-lipidA  (cytosol)

4. 3-deoxy-D-manno-octulosonic acid transferase III (LPS core biosynthesis)
   CMP-KDO + phospho-heptosyl-phospho-heptosyl-heptosyl-kdo2-lipidA => CMP + H+ + kdo-phospho-heptosyl-phospho-heptosyl-heptosyl-kdo2-lipidA  (cytosol)

5. rhamnosyltransferase I (LPS core biosynthesis)
   4 H+ + dTDP-rhamnose + kdo-phospho-heptosyl-phospho-heptosyl-heptosyl-kdo2-lipidA => dTDP + inner core oligosaccharide lipid A  (cytosol)

6. glucosyltransferase I (LPS core synthesis)
   UDP-glucose + inner core oligosaccharide lipid A => UDP + 4 H+ + glucosyl-inner core oligosaccharide lipid A  (cytosol)

7. galactosyltransferase I (LPS core synthesis)
   UDP-glucose + glucosyl-inner core oligosaccharide lipid A => UDP + galactosyl-glucosyl-inner core oligosaccharide lipid A  (cytosol)

8. glucosyltransferase II (LPS core synthesis)
   UDP-glucose + galactosyl-glucosyl-inner core oligosaccharide lipid A => UDP + glucosyl-galactosyl-glucosyl-inner core oligosaccharide lipid A  (cytosol)

9. glucosyltransferase III (LPS core synthesis)
   UDP-glucose + glucosyl-galactosyl-glucosyl-inner core oligosaccharide lipid A => UDP + glucosyl-glucosyl-galactosyl-glucosyl-inner core oligosaccharide lipid A  (cytosol)

10. heptosyltransferase IV (LPS core synthesis)
   ADP-L-glycero-D-manno-heptose + glucosyl-glucosyl-galactosyl-glucosyl-inner core oligosaccharide lipid A => ADP + core oligosaccharide lipid A  (cytosol)

Subsystem: Lipopolysaccharide Biosynthesis / Recycling